De Novo Triacylglycerol Biosynthesis TG(22:0/i-15:0/8:0) (PW144003)

Organism: Mus musculus
Category: Metabolic
Propagated by homology from PW037479

Summary
A triglyceride (TG, triacylglycerol, TAG, or triacylglyceride) is an ester derived from glycerol and three fatty acids. Triglycerides are the main constituents of body fat in humans and other animals, as well as vegetable fat. They are also present in the blood to enable the bidirectional transference of adipose fat and blood glucose from the liver, and are a major component of human skin oils. (Wikipedia) De novo biosynthesis of triglycerides is also known as the phosphatidic acid pathway, and it is mainly associated with the liver and adipose tissue. All membrane-localized enzymes are coloured dark green in the image. First, dihydroxyacetone phosphate (or glycerone phosphate) from glycolysis is used by the cytosolic enzyme glycerol-3-phosphate dehydrogenase [NAD(+)] to synthesize sn-glycerol 3-phosphate. Second, the mitochondrial outer membrane enzyme glycerol-3-phosphate acyltransferase esterifies an acyl-group to the sn-1 position of sn-glycerol 3-phosphate to form 1-acyl-sn-glycerol 3-phosphate (lysophosphatidic acid or LPA). The next three steps are localized to the endoplasmic reticulum membrane. The enzyme 1-acyl-sn-glycerol-3-phosphate acyltransferase converts LPA into phosphatidic acid (1,2-diacyl-sn-glycerol 3-phosphate) by esterifying an acyl-group to the sn-2 position of the glycerol backbone. Next, magnesium-dependent phosphatidate phosphatase catalyzes the conversion of phosphatidic acid into diacylglycerol. Last, the enzyme diacylglycerol O-acyltransferase synthesizes triacylglycerol from diacylglycerol and a fatty acyl-CoA.

Reactions among these elements
1. Dihydroxyacetone phosphate + NADH => Glycerol 3-phosphate + NAD; enzyme: Glycerol-3-phosphate dehydrogenase [NAD(+)], cytoplasmic (Gpd1)
2. Docosanoyl-CoA + Glycerol 3-phosphate => Coenzyme A + LysoPA(22:0/0:0); enzyme: Glycerol-3-phosphate acyltransferase (Gpam)
3. LysoPA(22:0/0:0) + Isopentadecanoyl-CoA => Coenzyme A + PA(22:0/i-15:0); enzyme: 1-Acyl-sn-glycerol-3-phosphate acyltransferase (Agpat2)
4. PA(22:0/i-15:0) + Water => DG(22:0/i-15:0/0:0) + Phosphate; enzyme: Phosphatidate phosphatase (Lpin1)
5. DG(22:0/i-15:0/0:0) + Octanoyl-CoA => TG(22:0/i-15:0/8:0) + Coenzyme A; enzyme: Diacylglycerol O-acyltransferase

Proteins
Glycerol-3-phosphate dehydrogenase [NAD(+)], cytoplasmic (Gpd1, P13707); Glycerol-3-phosphate dehydrogenase [NAD(+)], cytoplasmic (Gpd1, Q5DTS5); Glycerol-3-phosphate acyltransferase; 1-acyl-sn-glycerol-3-phosphate acyltransferase

Genes in the diagram
Gpam, Agpat1, Lpin1, Dgat1

Metabolites
Coenzyme A; DG(22:0/i-15:0/0:0); Dihydroxyacetone phosphate; Docosanoyl-CoA; Glycerol 3-phosphate; Hydrogen Ion; Isopentadecanoyl-CoA; LysoPA(22:0/0:0); NAD; NADH; Octanoyl-CoA; PA(22:0/i-15:0); Phosphate; TG(22:0/i-15:0/8:0); Water